AGORA2 Enterococcus faecium DO: Fructose and mannose metabolism
Organism: Enterococcus faecium DO
14 reactions and 13 genes.

1. D-Fructose 1-Phosphate D-Glyceraldehyde-3-Phosphate-Lyase (FBA2), EC 4.1.2.13
   D-Fructose 1-phosphate <-> Dihydroxyacetone phosphate + D-Glyceraldehyde  (cytosol)
   Genes: EFAEDRAFT_RS06045

2. Rhamnulose-1-phosphate aldolase (RMPA), EC 4.1.2.19
   L-Rhamnulose 1-phosphate <-> Dihydroxyacetone phosphate + (S)-lactaldehyde  (cytosol)
   Genes: EFAEDRAFT_RS07965

3. Hexokinase (D-Mannose:ATP) (HEX4), EC 2.7.1.1, 2.7.1.7
   ATP + D-Mannose -> ADP + H+ + D-Mannose 6-phosphate  (cytosol)

4. Mannose-6-Phosphate Isomerase (MAN6PI), EC 5.3.1.8
   D-Mannose 6-phosphate <-> D-Fructose 6-phosphate  (cytosol)
   Genes: EFAEDRAFT_RS04560 or EFAEDRAFT_RS07805

5. mannitol-1-phosphate 5-dehydrogenase (M1PD), EC 1.1.1.17
   D-Mannitol 1-phosphate + NAD+ <-> D-Fructose 6-phosphate + H+ + NADH  (cytosol)
   Genes: EFAEDRAFT_RS04520

6. sorbitol-6-phosphate dehydrogenase (SBTPD), EC 1.1.1.140
   NAD+ + D-Sorbitol 6-phosphate <-> D-Fructose 6-phosphate + H+ + NADH  (cytosol)
   Genes: EFAEDRAFT_RS12405

7. Phosphomannomutase (PMANM), EC 5.4.2.8
   D-Mannose 1-phosphate <-> D-Mannose 6-phosphate  (cytosol)
   Genes: EFAEDRAFT_RS02985

8. Hexokinase (D-Fructose:ATP) (HEX7), EC 2.7.1.1, 2.7.1.4
   ATP + D-Fructose -> ADP + D-Fructose 6-phosphate + H+  (cytosol)

9. Mannose-1-Phosphate Guanylyltransferase (GDP) (MAN1PT2), EC 2.7.7.22
   GDP + H+ + D-Mannose 1-phosphate -> GDP-alpha-D-mannose(2-) + phosphate  (cytosol)
   Genes: EFAEDRAFT_RS07810

10. GDP-D-Mannose Dehydratase (GMAND), EC 4.2.1.47
   GDP-alpha-D-mannose(2-) -> GDP-4-dehydro-6-deoxy-alpha-D-mannose(2-) + H2O  (cytosol)
   Genes: EFAEDRAFT_RS07820

11. GDP-L-Fucose Synthase (GFUCS), EC 1.1.1.271
   GDP-4-dehydro-6-deoxy-alpha-D-mannose(2-) + H+ + NADPH -> GDP-L-fucose(2-) + NADP+  (cytosol)
   Genes: EFAEDRAFT_RS07815

12. Alpha-galactosidase (EC 3.2.1.22) (MANA4)
   H2O + mannotriose (beta-1,4) <-> D-Galactose + Melibiose  (cytosol)
   Genes: EFAEDRAFT_RS12745

13. L-rhamnose isomerase (RMI), EC 5.3.1.14
   L-Rhamnose <-> L-Rhamnulose  (cytosol)
   Genes: EFAEDRAFT_RS07970

14. rhamnulokinase (RMK), EC 2.7.1.5
   ATP + L-Rhamnulose -> ADP + H+ + L-Rhamnulose 1-phosphate  (cytosol)
   Genes: EFAEDRAFT_RS07975